SRR9222050.asm1 (Gibbons-Lab/2021_microbiome_course_data): Valine, leucine, and isoleucine metabolism
Organism: an organism or community that the file does not name
19 reactions and 16 genes.
The model file names no subsystems; reactions are grouped by the subsystem or pathway that their identifiers have in BiGG, VMH, KEGG or MetaCyc, so a group may be only a fragment of its pathway.

reaction | equation | compartment | EC | gene rule | PMID
L 3 aminoisobutyrate transaminase | L-Alanine + (S)-Methylmalonate semialdehyde ⇌ L-3-Amino-isobutanoate + Pyruvate | cytosol | - | - | -
2-aceto-2-hydroxybutanoate synthase | 2-Oxobutanoate + H+ + Pyruvate → (S)-2-Aceto-2-hydroxybutanoate + CO2 | cytosol | 2.2.1.6 | k141_16_22 or k141_16_23 or (k141_16_22 and k141_16_23) or (k141_16_22 and k141_29_30) | -
Ketol-acid reductoisomerase (2-Acetolactate) | (S)-2-Aceto-2-hydroxybutanoate + H+ + NADPH ⇌ (R)-2,3-Dihydroxy-3-methylpentanoate + NADP+ | cytosol | 1.1.1.86 | k141_16_21 | -
Dihydroxy-acid dehydratase (2,3-dihydroxy-3-methylpentanoate) | (R)-2,3-Dihydroxy-3-methylpentanoate → (S)-3-Methyl-2-oxopentanoate + H2O | cytosol | 4.2.1.9 | k141_34_247 or k141_38_78 | -
Isoleucine transaminase | 2-Oxoglutarate + L-Isoleucine ⇌ (S)-3-Methyl-2-oxopentanoate + L-Glutamate | cytosol | 2.6.1.42 | k141_34_298 | -
Leucine transaminase | 2-Oxoglutarate + L-Leucine ⇌ 4-Methyl-2-oxopentanoate + L-Glutamate | cytosol | 2.6.1.42, 2.6.1.6, 2.6.1.67 | k141_34_298 | -
Valine transaminase | 2-Oxoglutarate + L-Valine ⇌ 3-Methyl-2-oxobutanoate + L-Glutamate | cytosol | 2.6.1.42, 2.6.1.6 | k141_34_298 or k141_8_13 | -
2-isopropylmalate synthase | 3-Methyl-2-oxobutanoate + Acetyl-CoA + H2O → 3-Carboxy-3-hydroxy-4-methylpentanoate + CoA + H+ | cytosol | 2.3.3.13 | k141_34_312 | -
2-isopropylmalate hydratase | 2-Isopropylmaleate + H2O ⇌ 3-Carboxy-3-hydroxy-4-methylpentanoate | cytosol | 4.2.1.33 | k141_34_309 or k141_34_310 or (k141_34_309 and k141_34_310) | -
Valine-pyruvate aminotransferase | 3-Methyl-2-oxobutanoate + L-Alanine ⇌ Pyruvate + L-Valine | cytosol | 2.6.1.66 | k141_34_59 | -
Acetolactate synthase | H+ + 2 Pyruvate → (S)-2-Acetolactate + CO2 | cytosol | 2.2.1.6 | k141_16_20 or k141_16_22 or k141_16_23 or (k141_16_22 and k141_16_23) or (k141_16_22 and k141_29_30) | -
Ketol-acid reductoisomerase (2,3-dihydroxy-3-methylbutanoate) | (R)-2,3-Dihydroxy-3-methylbutanoate + NADP+ ⇌ (S)-2-Acetolactate + H+ + NADPH | cytosol | 1.1.1.383, 1.1.1.86 | k141_16_21 | -
Dihydroxy-acid dehydratase (2,3-dihydroxy-3-methylbutanoate) | (R)-2,3-Dihydroxy-3-methylbutanoate → 3-Methyl-2-oxobutanoate + H2O | cytosol | 4.2.1.9 | k141_34_247 or k141_38_78 | -
IBHH | 2 methylbutyraldehyde + NADH ⇌ H+ + Isobutanol + NAD+ | cytosol | - | k141_38_43 | -
3-isopropylmalate dehydrogenase | 3-Carboxy-2-hydroxy-4-methylpentanoate + NAD+ → 3-Carboxy-4-methyl-2-oxopentanoate + H+ + NADH | cytosol | 1.1.1.85 | k141_34_311 | -
2-Oxo-4-methyl-3-carboxypentanoate decarboxylation | 3-Carboxy-4-methyl-2-oxopentanoate + H+ → 4-Methyl-2-oxopentanoate + CO2 | cytosol | 1.1.1.85 | k141_34_298 or k141_34_311 (can also be spontaneous) | -
3-isopropylmalate dehydratase | 3-Carboxy-2-hydroxy-4-methylpentanoate ⇌ 2-Isopropylmaleate + H2O | cytosol | 4.2.1.33 | k141_34_309 or k141_34_310 or (k141_34_309 and k141_34_310) | -
L-threonine deaminase | L-Threonine → 2-Oxobutanoate + Ammonium | cytosol | 4.3.1.19 | k141_16_20 or k141_16_22 or k141_16_23 or k141_32_41 | -
Isoleucine biosynthesi step i | 2-Oxobutanoate + Hydroxy ethyl Thiamin diphosphate → (S)-2-Aceto-2-hydroxybutanoate + Thiamine diphosphate | cytosol | - | k141_16_23 or (k141_16_22 and k141_16_23) | -